Alanine, aspartate and glutamate metabolism in Streptomyces sp. SirexAA-E
Subsystem of Path2Models BMID000000141675, a genome-scale metabolic model of Streptomyces sp. SirexAA-E. It holds 31 reactions and 62 genes.
The model assigns no subsystems; reactions are grouped by the KEGG pathway of their KEGG reaction, so a group may be only a fragment of its pathway. Arrows are two-way because the pipeline did not curate directions.

reaction | equation | compartment | EC | gene rule | PMID
MNXR55597_i: 5-phosphoribosylamine:diphosphate phospho-alpha-D-ribosyltransferase (glutamate-amidating) | H2O + L-glutamine zwitterion + 5-phosphoribosyl diphosphate <-> diphosphate(3-) + 5-phosphonato-D-ribosylaminium(1-) + L-glutamate | intracellular | 2.4.2.14 | SACTE_3510 or MetaCyc_GHMW_3569_MONOMER | -
MNXR33037_i: hydrogen-carbonate:L-glutamine amido-ligase (ADP-forming, carbamate-phosphorylating) | H2O + 2 ATP + L-glutamine zwitterion + bicarbonate <-> 2 H(+) + carbamoyl phosphate(2-) + 2 ADP + L-glutamate + phosphate | intracellular | 6.3.5.5 | SACTE_0887 or SACTE_0888 or MetaCyc_GHMW_891_MONOMER or MetaCyc_GHMW_2296_MONOMER or MetaCyc_GHMW_3888_MONOMER or MetaCyc_GHMW_4254_MONOMER or MetaCyc_GHMW_6427_MONOMER or MetaCyc_GHMW_892_MONOMER | -
MNXR856_i: carbamoyl-phosphate:L-aspartate carbamoyltransferase | H(+) + N-carbamoyl-L-aspartate(2-) + phosphate <-> carbamoyl phosphate(2-) + L-aspartate(1-) | intracellular | 2.1.3.2 | SACTE_0891 or MetaCyc_GHMW_895_MONOMER | -
MNXR54990_i: IMP:L-aspartate ligase (GDP-forming) | H(+) + IMP(2-) + L-aspartate(1-) + GTP <-> 2 H(+) + GDP(2-) + N(6)-(1,2-dicarboxylatoethyl)-AMP(4-) + phosphate | intracellular | 6.3.4.4 | SACTE_3067 or MetaCyc_GHMW_3112_MONOMER | -
MNXR514_i: N6-(1,2-dicarboxyethyl)AMP AMP-lyase (fumarate-forming) | AMP + fumarate(2-) <-> N(6)-(1,2-dicarboxylatoethyl)-AMP(4-) | intracellular | 4.3.2.2 | SACTE_0669 or MetaCyc_GHMW_670_MONOMER | -
MNXR33036_i: L-aspartate:L-glutamine amido-ligase (AMP-forming) | H2O + ATP + L-glutamine zwitterion + L-aspartate(1-) <-> H(+) + diphosphate(3-) + AMP + L-asparagine zwitterion + L-glutamate | intracellular | 6.3.5.4 | SACTE_6006 or SACTE_1449 or SACTE_1450 or MetaCyc_GHMW_3607_MONOMER or MetaCyc_GHMW_6091_MONOMER | -
MNXR844_i: L-aspartate:ammonia ligase (AMP-forming) | H(+) + diphosphate(3-) + AMP + L-asparagine zwitterion <-> NH4(+) + ATP + L-aspartate(1-) | intracellular | 6.3.1.1, 6.3.5.4 | SACTE_6006 or MetaCyc_GHMW_3607_MONOMER or MetaCyc_GHMW_6091_MONOMER | -
MNXR863_i: L-Aspartic acid:oxygen oxidoreductase (deaminating) | H2O + dioxygen + L-aspartate(1-) <-> NH4(+) + hydrogen peroxide + oxaloacetate | intracellular | 1.4.3.15, 1.4.3.16, 1.4.3.2 | SACTE_2828 | -
MNXR621_i: L-Alanine:NAD+ oxidoreductase (deaminating) | H2O + L-alanine zwitterion + NAD(+) <-> H(+) + NADH(2-) + NH4(+) + pyruvate | intracellular | 1.4.1.1 | SACTE_1201 or SACTE_1402 or SACTE_4226 or MetaCyc_GHMW_1213_MONOMER | -
MNXR4909_i: Succinate-semialdehyde:NAD+ oxidoreductase | 2 H(+) + NADH(2-) + succinate(2-) <-> 4-oxobutanoate + H2O + NAD(+) | intracellular | 1.2.1.16, 1.2.1.24 | SACTE_0275 or SACTE_4047 or SACTE_6059 or SACTE_6233 or MetaCyc_GHMW_6144_MONOMER | -
MNXR31608_i: L-glutamate:NAD+ oxidoreductase (transaminating) | H(+) + NADH(2-) + 2-oxoglutarate + L-glutamine zwitterion <-> NAD(+) + 2 L-glutamate | intracellular | 1.4.1.14 | SACTE_1449 or SACTE_1450 or SACTE_2468 or SACTE_4198 or SACTE_6006 | -
MNXR32635_i: L-Alanine:2-oxoglutarate aminotransferase | pyruvate + L-glutamate <-> 2-oxoglutarate + L-alanine zwitterion | intracellular | 2.6.1.2 | SACTE_1402 or SACTE_4226 or SACTE_1201 | -
MNXR31609_i: L-Glutamate:NADP+ oxidoreductase (transaminating) | H(+) + 2-oxoglutarate + L-glutamine zwitterion + NADPH <-> NADP(+) + 2 L-glutamate | intracellular | 1.4.1.13 | SACTE_1449 or SACTE_1450 or SACTE_2468 or SACTE_4198 or SACTE_6006 | -
MNXR32818_i: L-glutamate:NAD+ oxidoreductase (deaminating) | H2O + NAD(+) + L-glutamate <-> H(+) + NADH(2-) + NH4(+) + 2-oxoglutarate | intracellular | 1.4.1.2, 1.4.1.3, 1.4.1.4 | SACTE_2468 or SACTE_4198 or SACTE_1449 or SACTE_1450 or MetaCyc_GHMW_2501_MONOMER | -
MNXR33333_i: L-Glutamate:NADP+ oxidoreductase (deaminating) | H2O + NADP(+) + L-glutamate <-> H(+) + NH4(+) + 2-oxoglutarate + NADPH | intracellular | 1.4.1.13, 1.4.1.2, 1.4.1.3, 1.4.1.4 | SACTE_4198 or SACTE_1449 or SACTE_1450 or SACTE_2468 or MetaCyc_GHMW_4271_MONOMER | -
MNXR30569_i: 4-aminobutanoate:2-oxoglutarate aminotransferase | 4-oxobutanoate + L-glutamate <-> 4-aminobutanoate + 2-oxoglutarate | intracellular | 2.6.1.19 | SACTE_4860 or SACTE_5605 or SACTE_6541 or MetaCyc_GHMW_4938_MONOMER | -
MNXR31600_i: L-glutamate 1-carboxy-lyase (4-aminobutanoate-forming) | H(+) + L-glutamate <-> CO(2) + 4-aminobutanoate | intracellular | 4.1.1.15, 4.1.1.19 | SACTE_2860 or MetaCyc_GHMW_2903_MONOMER | -
MNXR22781_i: 4-aminobutyrate transaminase (pyruvate dependent) | 4-oxobutanoate + L-alanine zwitterion <-> 4-aminobutanoate + pyruvate | intracellular | 2.6.1.-, 2.6.1.96 | SACTE_6541 or SACTE_4860 or SACTE_5605 | -
MNXR574_i: L-Alanine:glyoxylate aminotransferase | pyruvate + glycine <-> L-alanine zwitterion + glyoxylate | intracellular | 2.6.1.44 | SACTE_1201 or SACTE_1402 or SACTE_4226 | -
MNXR14595_i: L-alanine:oxaloacetate aminotransferase | pyruvate + L-aspartate(1-) <-> L-alanine zwitterion + oxaloacetate | intracellular | 2.6.1.12 | SACTE_1201 or SACTE_1402 or SACTE_4226 | -
MNXR32641_i: L-Aspartate:2-oxoglutarate aminotransferase | oxaloacetate + L-glutamate <-> 2-oxoglutarate + L-aspartate(1-) | intracellular | 2.6.1.1 | SACTE_1402 or SACTE_4226 | -
MNXR783_i: L-Citrulline:L-aspartate ligase (AMP-forming) | H(+) + diphosphate(3-) + AMP + (N(omega)-L-arginino)succinate(1-) <-> L-citrulline zwitterion + ATP + L-aspartate(1-) | intracellular | 6.3.4.5 | SACTE_5143 or MetaCyc_GHMW_5225_MONOMER | -
MNXR842_i: L-Asparagine amidohydrolase | NH4(+) + L-aspartate(1-) <-> L-asparagine zwitterion + H2O | intracellular | 3.5.1.1, 3.5.1.38, 3.5.5.4 | SACTE_6006 or MetaCyc_GHMW_3679_MONOMER | -
MNXR6370_i: Carbon-dioxide:ammonia ligase (ADP-forming,carbamate-phosphorylating) | 3 H(+) + carbamoyl phosphate(2-) + 2 ADP + phosphate <-> CO(2) + NH4(+) + H2O + 2 ATP | intracellular | 6.3.4.16 | MetaCyc_GHMW_891_MONOMER | -
MNXR32767_i: L-Glutamate:ammonia ligase (ADP-forming) | H(+) + L-glutamine zwitterion + ADP + phosphate <-> NH4(+) + ATP + L-glutamate | intracellular | 6.3.1.2 | SACTE_1034 or SACTE_1619 or SACTE_1629 or SACTE_1676 or MetaCyc_GHMW_1635_MONOMER or MetaCyc_GHMW_1692_MONOMER or MetaCyc_GHMW_1645_MONOMER | -
MNXR32068_i: (S)-1-pyrroline-5-carboxylate:NAD+ oxidoreductase | 2 H2O + (S)-1-pyrroline-5-carboxylate + NAD(+) <-> H(+) + NADH(2-) + L-glutamate | intracellular | 1.5.1.-, 1.5.1.12 | SACTE_4718 | -
MNXR32829_i: (S)-1-pyrroline-5-carboxylate:NADP+ oxidoreductase | 2 H2O + (S)-1-pyrroline-5-carboxylate + NADP(+) <-> H(+) + NADPH + L-glutamate | intracellular | 1.5.1.12 | SACTE_4718 or MetaCyc_GHMW_4794_MONOMER | -
MNXR37162_i: L-glutamine:D-fructose-6-phosphate isomerase (deaminating) | L-glutamine zwitterion + beta-D-fructofuranose 6-phosphate(2-) <-> 2-ammonio-2-deoxy-D-glucopyranose 6-phosphate(1-) + L-glutamate | intracellular | 2.6.1.16 | SACTE_2276 or SACTE_4012 or SACTE_4472 or MetaCyc_GHMW_2302_MONOMER or MetaCyc_GHMW_4085_MONOMER | -
MNXR32746_i: L-Glutamine amidohydrolase | H2O + L-glutamine zwitterion <-> NH4(+) + L-glutamate | intracellular | 1.4.1.13, 1.4.7.1, 3.5.1.2, 3.5.1.38, 4.3.3.6, 6.3.5.4, 6.3.5.5 | SACTE_1034 or SACTE_1619 or SACTE_1629 or SACTE_1676 or MetaCyc_GHMW_891_MONOMER or MetaCyc_GHMW_2296_MONOMER or MetaCyc_GHMW_3607_MONOMER or MetaCyc_GHMW_3888_MONOMER or MetaCyc_GHMW_4254_MONOMER or MetaCyc_GHMW_6427_MONOMER or MetaCyc_GHMW_892_MONOMER or MetaCyc_GHMW_1466_MONOMER or MetaCyc_GHMW_6091_MONOMER | -
MNXR4910_i: Succinate-semialdehyde:NADP+ oxidoreductase | 2 H(+) + succinate(2-) + NADPH <-> 4-oxobutanoate + H2O + NADP(+) | intracellular | 1.2.1.16, 1.2.1.79 | SACTE_0275 or SACTE_4047 or SACTE_6059 or SACTE_6233 or MetaCyc_GHMW_276_MONOMER | -
MNXR782_i: 2-(Nomega-L-arginino)succinate arginine-lyase (fumarate-forming) | L-argininium(1+) + fumarate(2-) <-> (N(omega)-L-arginino)succinate(1-) | intracellular | 4.3.2.1 | SACTE_0976 or MetaCyc_GHMW_987_MONOMER | -